Path2Models BMID000000140671: Sphingolipid metabolism
Organism: Clostridium botulinum (strain Okra / Type B1)
2 reactions and 1 gene.
The model assigns no subsystems; reactions are grouped by the KEGG pathway of their KEGG reaction, so a group may be only a fragment of its pathway. Arrows are two-way because the pipeline did not curate directions.

1. UDP-glucose:N-acylsphingosine D-glucosyltransferase, EC 2.4.1.80
   H(+) + UDP + beta-D-glucosyl-(1<->1)-ceramide <-> N-acylsphingosine + UDP-D-glucose(2-)  (intracellular)
   Genes: CLD_3368
   KEGG R01497, R06275

2. D-Glucosyl-N-acylsphingosine glucohydrolase, EC 3.2.1.45, 3.2.1.62
   H2O + beta-D-glucosyl-(1<->1)-ceramide <-> N-acylsphingosine + D-glucopyranose  (intracellular)
   Genes: CLD_3368
   KEGG R01498